Pyrimidine catabolism in Fusobacterium nucleatum subsp. vincentii 3_1_27
Subsystem of AGORA 1.03 Fusobacterium nucleatum subsp. vincentii 3_1_27, a genome-scale metabolic model of Fusobacterium nucleatum subsp. vincentii 3_1_27. It holds 7 reactions and 3 genes.

1. DCMP Deaminase (DCMPDA), EC 3.5.4.12
   dCMP + H2O + H+ <=> dUMP + Ammonium  (cytosol)
   Genes: 469602.3.peg.5

2. 5-Nucleotidase (dUMP) (NTD1), EC 3.1.3.5, 3.1.3.89
   dUMP + H2O => Deoxyuridine + phosphate  (cytosol)

3. DUTP Diphosphatase (DUTPDP), EC 3.6.1.-, 3.6.1.23, 3.6.1.9
   dUTP + H2O => dUMP + H+ + Diphosphate  (cytosol)
   Genes: 469602.3.peg.919

4. 5-Nucleotidase (CMP) (NTD4), EC 3.1.3.5, 3.1.3.91
   CMP + H2O => Cytidine + phosphate  (cytosol)

5. 5-Nucleotidase (dTMP) (NTD5), EC 3.1.3.35, 3.1.3.5, 3.1.3.89
   dTMP + H2O => phosphate + Thymidine  (cytosol)

6. P1,P4-Bis(5-nucleosyl)-tetraphosphate nucleotidohydrolase (UP4GH)
   H2O + P1,P4-Bis(5-uridyl) tetraphosphate; UppppU <=> 2 H+ + UMP + UTP  (cytosol)
   Genes: 469602.3.peg.417

7. 5-Nucleotidase (UMP) (NTD2), EC 3.1.3.5
   H2O + UMP => phosphate + Uridine  (cytosol)